Propanoate metabolism in an organism or community that the file does not name
Subsystem of 428 (emmaatlls/git_repository_emma), a genome-scale metabolic model of an organism or community that the file does not name. It holds 7 reactions and 7 genes.
The model file names no subsystems; reactions are grouped by the subsystem or pathway that their identifiers have in BiGG, VMH, KEGG or MetaCyc, so a group may be only a fragment of its pathway.

reaction | equation | compartment | EC | gene rule | PMID
AACOAT: Acetoacetyl-CoA:acetate CoA-transferase | Acetoacetate + ATP + CoA -> Acetoacetyl-CoA + AMP + Diphosphate | cytosol | 6.2.1.16 | IHNGAE_00553 | -
ACS2: Acetyl-CoA synthase (propionate) | ATP + CoA + Propionate (n-C3:0) -> AMP + Propanoyl-CoA + Diphosphate | cytosol | 6.2.1.17 | IHNGAE_02086 | -
PACPT_1 | CoA + Propionyladenylate <-> AMP + Propanoyl-CoA | cytosol | - | IHNGAE_02086 or IHNGAE_02224 | -
PPCOAC: Propionyl-CoA carboxylase | ATP + Bicarbonate + Propanoyl-CoA -> ADP + H+ + (S)-Methylmalonyl-CoA + Phosphate | cytosol | 6.4.1.3 | IHNGAE_00957 or IHNGAE_01242 | -
PPNDH2 | FAD + Propanoyl-CoA <-> FADH2 + Propenoyl-CoA | cytosol | - | IHNGAE_00302 or IHNGAE_03135 | -
APAT_1 | ATP + Propionate (n-C3:0) <-> Propionyladenylate + Diphosphate | cytosol | - | IHNGAE_02086 or IHNGAE_02224 | -
MMTSAO: (S)-Methylmalonate semialdehyde:NAD+ oxidoreductase (CoA-propanoylating) | CoA + (S)-Methylmalonate semialdehyde + NAD+ -> CO2 + NADH + Propanoyl-CoA | cytosol | 1.2.1.27 | IHNGAE_00302 or IHNGAE_03135 | -